# Glyoxylate and dicarboxylate metabolism - Lactococcus lactis subsp. lactis KF147
KEGG pathway llk00630
Organism: Lactococcus lactis subsp. lactis KF147 (Prokaryotes > Bacteria > Bacilli > Lactococcus)
The steps and any description are KEGG's general ones. This genome's genes are matched to them by orthology.
Class: Metabolism > Carbohydrate metabolism

Reactions:
  Acetyl-CoA => Acetoacetyl-CoA. 2 Acetyl-CoA <=> CoA + Acetoacetyl-CoA (R00238, EC 2.3.1.9). Catalysed by acetyl-CoA C-acetyltransferase: fadA (LLKF_1956), thiL (LLKF_1695).
  Glycine => L-Serine. 5,10-Methylenetetrahydrofolate + Glycine + H2O <=> Tetrahydrofolate + L-Serine (R00945, EC 2.1.2.1). Catalysed by glycine hydroxymethyltransferase: glyA (LLKF_0579).
  Hydroxypyruvate => D-Glycerate. D-Glycerate + NAD+ <=> Hydroxypyruvate + NADH + H+ (R01388, EC 1.1.1.29). Catalysed by glycerate dehydrogenase: LLKF_2278.
  Glycine => Ammonia. Glycine + Tetrahydrofolate + NAD+ <=> 5,10-Methylenetetrahydrofolate + Ammonia + CO2 + NADH + H+ (R01221, EC 1.4.1.27). Catalysed by dihydrolipoyl dehydrogenase: pdhD (LLKF_0035).
  Acetyl-CoA + Oxaloacetate <=> Citrate. Citrate + CoA <=> Acetyl-CoA + H2O + Oxaloacetate (R00351, EC 2.3.3.1, 2.3.3.5). Catalysed by citrate synthase: gltA (LLKF_0646).
  Citrate <=> cis-Aconitate. Citrate <=> cis-Aconitate + H2O (R01325, EC 4.2.1.3). Catalysed by aconitate hydratase: citB (LLKF_0647).
  cis-Aconitate <=> Isocitrate. Isocitrate <=> cis-Aconitate + H2O (R01900, EC 4.2.1.3). Catalysed by aconitate hydratase: citB.
  Glycolate <=> Glyoxylate. Glycolate + NAD+ <=> Glyoxylate + NADH + H+ (R00717, EC 1.1.1.29). Catalysed by glycerate dehydrogenase: LLKF_2278.
  L-Glutamate => L-Glutamine. ATP + L-Glutamate + Ammonia <=> ADP + Orthophosphate + L-Glutamine (R00253, EC 6.3.1.2). Catalysed by glutamine synthetase: glnA (LLKF_2470).
  4-Hydroxy-2-oxoglutarate <=> Pyruvate + Glyoxylate (R00470, EC 4.1.3.42). Catalysed by 2-dehydro-3-deoxyphosphogluconate aldolase / (4S)-4-hydroxy-2-oxoglutarate aldolase: kdgA (LLKF_1705), kdgA (LLKF_1783).
